Pathway: Glycolysis / Gluconeogenesis - Wolbachia endosymbiont of Brugia pahangi
KEGG pathway web00010
Organism: Wolbachia endosymbiont of Brugia pahangi (Prokaryotes > Bacteria > Alphaproteobacteria > Wolbachia)
Genes are placed on KEGG's reference pathway by orthology. The organism may not use every step.
Class: Metabolism > Carbohydrate metabolism

## Pyruvate oxidation, pyruvate => acetyl-CoA (module M00307, complete in this genome)
Step 1: Pyruvate + Thiamin diphosphate => 2-(alpha-Hydroxyethyl)thiamine diphosphate. Pyruvate + Thiamin diphosphate <=> 2-(alpha-Hydroxyethyl)thiamine diphosphate + CO2 (R00014, EC 1.2.4.1). Catalysed by pyruvate dehydrogenase E1 component subunit alpha: pdhA (WBP_0478); pyruvate dehydrogenase E1 component subunit beta: WBP_0777.
Step 2: 2-(alpha-Hydroxyethyl)thiamine diphosphate + Enzyme N6-(lipoyl)lysine <=> [Dihydrolipoyllysine-residue acetyltransferase] S-acetyldihydrolipoyllysine + Thiamin diphosphate (R03270, EC 1.2.4.1). Catalysed by pyruvate dehydrogenase E1 component subunit alpha: pdhA; pyruvate dehydrogenase E1 component subunit beta: WBP_0777.
Step 3: [Dihydrolipoyllysine-residue acetyltransferase] S-acetyldihydrolipoyllysine <=> Acetyl-CoA + Enzyme N6-(dihydrolipoyl)lysine. Acetyl-CoA + Enzyme N6-(dihydrolipoyl)lysine <=> CoA + [Dihydrolipoyllysine-residue acetyltransferase] S-acetyldihydrolipoyllysine (R02569, EC 2.3.1.12). Catalysed by pyruvate dehydrogenase E2 component (dihydrolipoyllysine-residue acetyltransferase): WBP_0893.
* Alternative to steps 1-3: Pyruvate => Acetyl-CoA. Pyruvate + CoA + NAD+ <=> Acetyl-CoA + CO2 + NADH + H+ (R00209, EC 1.2.1.104). Catalysed by pyruvate dehydrogenase E1 component subunit alpha: pdhA; pyruvate dehydrogenase E1 component subunit beta: WBP_0777; dihydrolipoyl dehydrogenase: WBP_0129, WBP_0131; pyruvate dehydrogenase E2 component (dihydrolipoyllysine-residue acetyltransferase): WBP_0893.
Step 4: Enzyme N6-(dihydrolipoyl)lysine <=> Enzyme N6-(lipoyl)lysine. Enzyme N6-(dihydrolipoyl)lysine + NAD+ <=> Enzyme N6-(lipoyl)lysine + NADH + H+ (R07618, EC 1.8.1.4). Catalysed by dihydrolipoyl dehydrogenase: WBP_0129, WBP_0131.

## Gluconeogenesis, oxaloacetate => fructose-6P (module M00003, partly present)
Step 1: Oxaloacetate => Phosphoenolpyruvate. Reaction R00431 or R00726 or R00341. No gene is listed for this step.
Step 2: Phosphoenolpyruvate <=> 2-Phospho-D-glycerate. 2-Phospho-D-glycerate <=> Phosphoenolpyruvate + H2O (R00658, EC 4.2.1.11). Catalysed by enolase 1/2/3: eno (WBP_0937).
Step 3: 2-Phospho-D-glycerate <=> 3-Phospho-D-glycerate (R01518, EC 5.4.2.12). Catalysed by 2,3-bisphosphoglycerate-independent phosphoglycerate mutase: gpmI (WBP_0350).
Step 4: 3-Phospho-D-glycerate <=> 3-Phospho-D-glyceroyl phosphate. ATP + 3-Phospho-D-glycerate <=> ADP + 3-Phospho-D-glyceroyl phosphate (R01512, EC 2.7.2.3). Catalysed by phosphoglycerate kinase: WBP_0802.
Step 5: 3-Phospho-D-glyceroyl phosphate <=> D-Glyceraldehyde 3-phosphate. D-Glyceraldehyde 3-phosphate + Orthophosphate + NAD+ <=> 3-Phospho-D-glyceroyl phosphate + NADH + H+ (R01061, EC 1.2.1.12). Catalysed by glyceraldehyde 3-phosphate dehydrogenase (phosphorylating): gap (WBP_0517).
Step 6: D-Glyceraldehyde 3-phosphate <=> Glycerone phosphate (R01015, EC 5.3.1.1). Catalysed by triosephosphate isomerase (TIM): tpiA (WBP_0340).
Step 7: Glycerone phosphate + D-Glyceraldehyde 3-phosphate <=> D-Fructose 1,6-bisphosphate. D-Fructose 1,6-bisphosphate <=> Glycerone phosphate + D-Glyceraldehyde 3-phosphate (R01068, EC 4.1.2.13). Catalysed by fructose-bisphosphate aldolase, class I: WBP_0071.
Step 8: D-Fructose 1,6-bisphosphate => D-Fructose 6-phosphate. D-Fructose 1,6-bisphosphate + H2O <=> D-Fructose 6-phosphate + Orthophosphate (R00762, EC 3.1.3.11). Catalysed by fructose-1,6-bisphosphatase II: glpX (WBP_0483).

## Further reactions
* Pyruvate <=> Phosphoenolpyruvate. ATP + Pyruvate + Orthophosphate <=> AMP + Phosphoenolpyruvate + Diphosphate (R00206, EC 2.7.9.1). Catalysed by pyruvate, orthophosphate dikinase: ppdK (WBP_0480).

## Modules complete in this genome
* Pyruvate oxidation, pyruvate => acetyl-CoA (M00307)
